# Cardiolipin Biosynthesis CL(15:1(9Z)/15:1(11Z)/18:1(9Z)/24:1(9Z)) (PW012197)

Organism: Saccharomyces cerevisiae S288C
Source: YMDB

## Reactions of these enzymes among the pathway's metabolites
1. PA(15:1(9Z)/15:1(11Z)) + Hydrogen Ion + Cytidine triphosphate => Pyrophosphate + CDP-DG(15:1(9Z)/15:1(11Z)); enzyme: Phosphatidate cytidylyltransferase (CDS1), Phosphatidate cytidylyltransferase, mitochondrial (TAM41)
2. CDP-DG(15:1(9Z)/15:1(11Z)) + Glycerol 3-phosphate => PGP(15:1(9Z)/15:1(11Z)) + Hydrogen Ion + Cytidine monophosphate; enzyme: CDP-diacylglycerol--glycerol-3-phosphate 3-phosphatidyltransferase (PGS1)
3. PGP(15:1(9Z)/15:1(11Z)) + Water => Phosphate + PG(15:1(9Z)/15:1(11Z)); enzyme: Phosphatidylglycerophosphatase GEP4, mitochondrial (GEP4)
4. PG(15:1(9Z)/15:1(11Z)) + CDP-DG(18:1(9Z)/24:1(9Z)) => Cytidine monophosphate + Hydrogen Ion + CL(15:1(9Z)/15:1(11Z)/18:1(9Z)/24:1(9Z)); enzyme: Cardiolipin synthase (CRD1)
5. CL(15:1(9Z)/15:1(11Z)/18:1(9Z)/24:1(9Z)) => 1-MLCL(0:0/16:0/16:0/16:0); enzyme: Cld1p (N1P9W4)
6. 2-MLCL(16:0/16:0/16:0/0:0) => CL(15:1(9Z)/15:1(11Z)/18:1(9Z)/24:1(9Z)); enzyme: Taz1p (N1NWI7)

## Proteins
Probable 1-acyl-sn-glycerol-3-phosphate acyltransferase (SLC1, YDL052C, P33333); Glycerol-3-phosphate O-acyltransferase 1 (GPT1, YBL011W, P32784); Glycerol-3-phosphate O-acyltransferase 2 (GPT2, YKR067W, P36148); Lysophospholipid acyltransferase (ALE1, YOR175C, Q08548); CDP-diacylglycerol--glycerol-3-phosphate 3-phosphatidyltransferase (PGS1, YCL004W, P25578); Phosphatidate cytidylyltransferase (CDS1, YBR029C, P38221); Cardiolipin synthase (CRD1, YDL142C, Q07560); Lipase 5 (TGL5, YOR081C, Q12043); Lipase 4 (TGL4, YKR089C, P36165); Phosphatidylglycerophosphatase GEP4, mitochondrial (GEP4, YHR100C, P38812); Taz1p (N1NWI7); Cld1p (N1P9W4); Mitochondrial distribution and morphology protein 35 (MDM35, YKL053C-A, O60200); Mitochondrial distribution and morphology protein 10 (MDM10, YAL010C, P18409); Maintenance of mitochondrial morphology protein 1 (MMM1, YLL006W, P41800); Mitochondrial distribution and morphology protein 34 (MDM34, YGL219C, P53083); Phosphatidate cytidylyltransferase, mitochondrial (TAM41, YGR046W, P53230); Protein UPS1, mitochondrial (UPS1, YLR193C, Q05776); Lysophosphatidic acid:oleoyl-CoA acyltransferase 1 (LOA1, YPR139C, Q06508); Mitochondrial distribution and morphology protein 12 (MDM12, YOL009C, Q92328)

## Metabolites
Coenzyme A; Glycerol 3-phosphate; Pyrophosphate; LPA(16:0/0:0); Cytidine triphosphate; Palmityl-CoA; Dihydroxyacetone phosphate; Cytidine monophosphate; NADPH; NADP; hexadec-2-enoyl-CoA; palmitoyl-CoA; hydron; water; phosphate; PA(16:0/16:1(9Z)); CL(15:1(9Z)/15:1(11Z)/18:1(9Z)/24:1(9Z)); 1-MLCL(0:0/16:0/16:0/16:0); 2-MLCL(16:0/16:0/16:0/0:0); CDP-DG(15:1(9Z)/15:1(11Z)); CDP-DG(18:1(9Z)/24:1(9Z)); PA(15:1(9Z)/15:1(11Z)); PGP(15:1(9Z)/15:1(11Z)); PG(15:1(9Z)/15:1(11Z)); Glycerone phosphate